# Biosynthesis of cofactors - Mycolicibacterium smegmatis INHR2 (part 2 of 2)
KEGG pathway msh01240
Organism: Mycolicibacterium smegmatis INHR2 (Prokaryotes > Bacteria > Actinomycetota > Mycolicibacterium)
Genes are placed on KEGG's reference pathway by orthology. The organism may not use every step.

[Riboflavin biosynthesis, plants and bacteria, GTP => riboflavin/FMN/FAD (module M00125, partly present)]
(6) 5-Amino-6-(1-D-ribitylamino)uracil + L-3,4-Dihydroxybutan-2-one 4-phosphate => 6,7-Dimethyl-8-(D-ribityl)lumazine. 5-Amino-6-(1-D-ribitylamino)uracil + L-3,4-Dihydroxybutan-2-one 4-phosphate <=> 6,7-Dimethyl-8-(D-ribityl)lumazine + 2 H2O + Orthophosphate (R04457, EC 2.5.1.78). Catalysed by 6,7-dimethyl-8-ribityllumazine synthase: LI98_15300, LI98_32625.
(7) 6,7-Dimethyl-8-(D-ribityl)lumazine => Riboflavin. 2 6,7-Dimethyl-8-(D-ribityl)lumazine <=> Riboflavin + 5-Amino-6-(1-D-ribitylamino)uracil (R00066, EC 2.5.1.9). Catalysed by riboflavin synthase: LI98_15290.
(8) Riboflavin => FMN. ATP + Riboflavin <=> ADP + FMN (R00549, EC 2.7.1.26). Catalysed by riboflavin kinase / FMN adenylyltransferase: LI98_13210.
(9) FMN => FAD. ATP + FMN <=> Diphosphate + FAD (R00161, EC 2.7.7.2). Catalysed by riboflavin kinase / FMN adenylyltransferase: LI98_13210.

[Menaquinone biosynthesis, chorismate (+ polyprenyl-PP) => menaquinol (module M00116, partly present)]
(1) Chorismate <=> Isochorismate. Reaction R01717. No gene is listed for this step.
(2) Isochorismate => 2-Succinyl-5-enolpyruvyl-6-hydroxy-3-cyclohexene-1-carboxylate. Isochorismate + 2-Oxoglutarate <=> 2-Succinyl-5-enolpyruvyl-6-hydroxy-3-cyclohexene-1-carboxylate + CO2 (R08165, EC 2.2.1.9). Catalysed by 2-succinyl-5-enolpyruvyl-6-hydroxy-3-cyclohexene-1-carboxylate synthase: LI98_05515.
(3) 2-Succinyl-5-enolpyruvyl-6-hydroxy-3-cyclohexene-1-carboxylate => (1R,6R)-6-Hydroxy-2-succinylcyclohexa-2,4-diene-1-carboxylate. Reaction R08166. No gene is listed for this step.
(4) (1R,6R)-6-Hydroxy-2-succinylcyclohexa-2,4-diene-1-carboxylate => 2-Succinylbenzoate. 2-Succinylbenzoate + H2O <=> (1R,6R)-6-Hydroxy-2-succinylcyclohexa-2,4-diene-1-carboxylate (R04031, EC 4.2.1.113). Catalysed by o-succinylbenzoate synthase: LI98_05485, LI98_17330.
(5) 2-Succinylbenzoate => 2-Succinylbenzoyl-CoA. ATP + 2-Succinylbenzoate + CoA <=> AMP + Diphosphate + 2-Succinylbenzoyl-CoA (R04030, EC 6.2.1.26). Catalysed by o-succinylbenzoate---CoA ligase: LI98_05275.
(6) 2-Succinylbenzoyl-CoA => 1,4-Dihydroxy-2-naphthoyl-CoA. 2-Succinylbenzoyl-CoA <=> 1,4-Dihydroxy-2-naphthoyl-CoA + H2O (R07263, EC 4.1.3.36). Catalysed by naphthoate synthase: LI98_05340.
(7) 1,4-Dihydroxy-2-naphthoyl-CoA => 1,4-Dihydroxy-2-naphthoate. 1,4-Dihydroxy-2-naphthoyl-CoA + H2O <=> 1,4-Dihydroxy-2-naphthoate + CoA (R07262, EC 3.1.2.28). Catalysed by 1,4-dihydroxy-2-naphthoyl-CoA hydrolase: LI98_18050.
(8) 1,4-Dihydroxy-2-naphthoate + all-trans-Polyprenyl diphosphate => Demethylmenaquinol. all-trans-Polyprenyl diphosphate + 1,4-Dihydroxy-2-naphthoate <=> Demethylmenaquinol + Diphosphate + CO2 (R10757, EC 2.5.1.74). Catalysed by 1,4-dihydroxy-2-naphthoate polyprenyltransferase: LI98_04895.
(9) Demethylmenaquinol => Menaquinol. Demethylmenaquinol + S-Adenosyl-L-methionine <=> Menaquinol + S-Adenosyl-L-homocysteine (R09736, EC 2.1.1.163). Catalysed by demethylmenaquinone methyltransferase / 2-methoxy-6-polyprenyl-1,4-benzoquinol methylase: LI98_05545.

[De novo pyrimidine biosynthesis, glutamine (+ PRPP) => UMP (module M00051, partly present)]
(1) L-Glutamine => Carbamoyl phosphate. 2 ATP + L-Glutamine + HCO3- + H2O <=> 2 ADP + Orthophosphate + L-Glutamate + Carbamoyl phosphate (R00575, EC 6.3.5.5). Catalysed by carbamoyl-phosphate synthase large subunit: carB (LI98_15175); carbamoyl-phosphate synthase small subunit: LI98_15170.
(2) Carbamoyl phosphate => N-Carbamoyl-L-aspartate. Carbamoyl phosphate + L-Aspartate <=> Orthophosphate + N-Carbamoyl-L-aspartate (R01397, EC 2.1.3.2). Catalysed by aspartate carbamoyltransferase catalytic subunit: LI98_15155.
(3) N-Carbamoyl-L-aspartate => (S)-Dihydroorotate. (S)-Dihydroorotate + H2O <=> N-Carbamoyl-L-aspartate (R01993, EC 3.5.2.3). Catalysed by dihydroorotase: pyrC (LI98_15160).
(4) (S)-Dihydroorotate => Orotate. (S)-Dihydroorotate + Quinone <=> Orotate + Hydroquinone (R01868, EC 1.3.5.2). Catalysed by dihydroorotate dehydrogenase: LI98_20825.
(5) Orotate + 5-Phospho-alpha-D-ribose 1-diphosphate => Orotidine 5'-phosphate. Orotidine 5'-phosphate + Diphosphate <=> Orotate + 5-Phospho-alpha-D-ribose 1-diphosphate (R01870, EC 2.4.2.10). Catalysed by orotate phosphoribosyltransferase: LI98_32240.
(6) Orotidine 5'-phosphate => UMP. Orotidine 5'-phosphate <=> UMP + CO2 (R00965, EC 4.1.1.23). Catalysed by orotidine-5'-phosphate decarboxylase: LI98_15180.

[Thiamine biosynthesis, prokaryotes, AIR (+ DXP/glycine) => TMP/TPP (module M00895, partly present)]
(1) Sulfur-carrier protein => Adenylyl-[sulfur-carrier protein]. Reaction R07459. No gene is listed for this step.
(2) Adenylyl-[sulfur-carrier protein] => Thiocarboxy-[sulfur-carrier protein]. Reaction R07461. No gene is listed for this step.
(3) New starting compound: Glycine => Iminoglycine. Glycine + Oxygen <=> Iminoglycine + Hydrogen peroxide (R07463, EC 1.4.3.19). Catalysed by glycine oxidase: LI98_03930.
(4) 1-Deoxy-D-xylulose 5-phosphate + Iminoglycine + Thiocarboxy-[sulfur-carrier protein] => 2-[(2R,5Z)-2-Carboxy-4-methylthiazol-5(2H)-ylidene]ethyl phosphate. 1-Deoxy-D-xylulose 5-phosphate + Iminoglycine + Thiocarboxy-[sulfur-carrier protein] <=> 2-[(2R,5Z)-2-Carboxy-4-methylthiazol-5(2H)-ylidene]ethyl phosphate + Sulfur-carrier protein + 2 H2O (R10247, EC 2.8.1.10). Catalysed by thiazole synthase: thiG (LI98_03940).
(5) 2-[(2R,5Z)-2-Carboxy-4-methylthiazol-5(2H)-ylidene]ethyl phosphate => 2-(2-Carboxy-4-methylthiazol-5-yl)ethyl phosphate. Reaction R09977. No gene is listed for this step.
(6) New starting compound: Aminoimidazole ribotide => 4-Amino-2-methyl-5-(phosphooxymethyl)pyrimidine. Aminoimidazole ribotide + S-Adenosyl-L-methionine <=> 4-Amino-2-methyl-5-(phosphooxymethyl)pyrimidine + 5'-Deoxyadenosine + L-Methionine + Formate + CO (R03472, EC 4.1.99.17). Catalysed by phosphomethylpyrimidine synthase: LI98_00750, LI98_04110.
(7) 4-Amino-2-methyl-5-(phosphooxymethyl)pyrimidine => 4-Amino-5-hydroxymethyl-2-methylpyrimidine diphosphate. ATP + 4-Amino-2-methyl-5-(phosphooxymethyl)pyrimidine <=> ADP + 4-Amino-5-hydroxymethyl-2-methylpyrimidine diphosphate (R04509, EC 2.7.4.7). Catalysed by hydroxymethylpyrimidine/phosphomethylpyrimidine kinase: LI98_04105.
(8) 4-Amino-5-hydroxymethyl-2-methylpyrimidine diphosphate + 2-(2-Carboxy-4-methylthiazol-5-yl)ethyl phosphate => Thiamin monophosphate. 4-Amino-5-hydroxymethyl-2-methylpyrimidine diphosphate + 2-(2-Carboxy-4-methylthiazol-5-yl)ethyl phosphate <=> Thiamin monophosphate + Diphosphate + CO2 (R10712, EC 2.5.1.3). Catalysed by thiamine-phosphate pyrophosphorylase: LI98_03925.
(9) Thiamin monophosphate => Thiamin diphosphate. ATP + Thiamin monophosphate <=> ADP + Thiamin diphosphate (R00617, EC 2.7.4.16). Catalysed by thiamine-monophosphate kinase: LI98_11930.

[Molybdenum cofactor biosynthesis, GTP => molybdenum cofactor (module M00880, partly present)]
(1) GTP => (8S)-3',8-Cyclo-7,8-dihydroguanosine 5'-triphosphate. GTP + S-Adenosyl-L-methionine + Reduced acceptor <=> (8S)-3',8-Cyclo-7,8-dihydroguanosine 5'-triphosphate + 5'-Deoxyadenosine + L-Methionine + Acceptor (R09394, EC 4.1.99.22). Catalysed by GTP 3',8-cyclase: LI98_28180.
(2) (8S)-3',8-Cyclo-7,8-dihydroguanosine 5'-triphosphate => Precursor Z. (8S)-3',8-Cyclo-7,8-dihydroguanosine 5'-triphosphate + H2O <=> Precursor Z + Diphosphate (R11372, EC 4.6.1.17). Catalysed by cyclic pyranopterin monophosphate synthase: LI98_28205.
(3) Precursor Z => Molybdopterin. Precursor Z + 2 Thiocarboxy-[sulfur-carrier protein] <=> Molybdopterin + 2 Sulfur-carrier protein (R09395, EC 2.8.1.12). Catalysed by molybdopterin synthase catalytic subunit: LI98_28195.
(4) Molybdopterin => Adenylated molybdopterin. Reaction R09726. No gene is listed for this step.
(5) Adenylated molybdopterin => Molybdoenzyme molybdenum cofactor. Adenylated molybdopterin + Molybdate <=> Molybdoenzyme molybdenum cofactor + AMP + H2O (R09735, EC 2.10.1.1). Catalysed by molybdopterin molybdotransferase: LI98_04285, LI98_27045.

[C1-unit interconversion, prokaryotes (module M00140, partly present)]
(1) Tetrahydrofolate => 5,10-Methylenetetrahydrofolate. 5,10-Methylenetetrahydrofolate + Glycine + H2O <=> Tetrahydrofolate + L-Serine (R00945, EC 2.1.2.1). Catalysed by glycine hydroxymethyltransferase: LI98_25970.
(2) 5,10-Methylenetetrahydrofolate <=> 5,10-Methenyltetrahydrofolate. 5,10-Methylenetetrahydrofolate + NADP+ <=> 5,10-Methenyltetrahydrofolate + NADPH (R01220, EC 1.5.1.5). Catalysed by methylenetetrahydrofolate dehydrogenase (NADP+) / methenyltetrahydrofolate cyclohydrolase: LI98_08220.
(3) 5,10-Methenyltetrahydrofolate <=> 10-Formyltetrahydrofolate. 5,10-Methenyltetrahydrofolate + H2O <=> 10-Formyltetrahydrofolate + H+ (R01655, EC 3.5.4.9). Catalysed by methylenetetrahydrofolate dehydrogenase (NADP+) / methenyltetrahydrofolate cyclohydrolase: LI98_08220.
(4) 10-Formyltetrahydrofolate => Tetrahydrofolate. Reaction R00943. No gene is listed for this step.

[Further reactions]
* Cobalt-sirohydrochlorin => Cobalt-factor III. Cobalt-sirohydrochlorin + S-Adenosyl-L-methionine <=> Cobalt-factor III + S-Adenosyl-L-homocysteine (R05808, EC 2.1.1.151). Catalysed by precorrin-2 C20-methyltransferase / precorrin-3B C17-methyltransferase: LI98_19250.
* Cobalt-precorrin 4 => Cobalt-precorrin 5A. Cobalt-precorrin 4 + S-Adenosyl-L-methionine <=> Cobalt-precorrin 5A + S-Adenosyl-L-homocysteine (R05810, EC 2.1.1.271). Catalysed by precorrin-4/cobalt-precorrin-4 C11-methyltransferase: LI98_19270.
* Cobalt-precorrin 6 => Cobalt-dihydro-precorrin 6. Cobalt-precorrin 6 + NADH + H+ <=> Cobalt-dihydro-precorrin 6 + NAD+ (R05812, EC 1.3.1.106). Catalysed by precorrin-6A/cobalt-precorrin-6A reductase: LI98_19265.
* Cobalt-dihydro-precorrin 6 => Cobalt-precorrin 7. Cobalt-dihydro-precorrin 6 + S-Adenosyl-L-methionine <=> Cobalt-precorrin 7 + S-Adenosyl-L-homocysteine + CO2 (R07774, EC 2.1.1.196). Catalysed by precorrin-6B C5,15-methyltransferase / cobalt-precorrin-6B C5,C15-methyltransferase: LI98_19275.
* Cobalt-precorrin 7 => Cobalt-precorrin 8. Cobalt-precorrin 7 + S-Adenosyl-L-methionine <=> Cobalt-precorrin 8 + S-Adenosyl-L-homocysteine (R07775, EC 2.1.1.289). Catalysed by precorrin-6B C5,15-methyltransferase / cobalt-precorrin-6B C5,C15-methyltransferase: LI98_19275.
* Cobalt-precorrin 8 <=> Cobyrinate (R05814, EC 5.4.99.60). Catalysed by precorrin-8X/cobalt-precorrin-8 methylmutase: LI98_19245.
* Cobyrinate => Cob(II)yrinate a,c diamide. Cobyrinate + 2 L-Glutamine + 2 ATP + 2 H2O <=> Cob(II)yrinate a,c diamide + 2 L-Glutamate + 2 ADP + 2 Orthophosphate (R05815, EC 6.3.5.11). Catalysed by cobyrinic acid a,c-diamide synthase: LI98_13030.
* 3-Ketoglutaryl-[acp] methyl ester => 3-Hydroxyglutaryl-[acp] methyl ester. 3-Ketoglutaryl-[acp] methyl ester + NADPH + H+ <=> 3-Hydroxyglutaryl-[acp] methyl ester + NADP+ (R10116, EC 1.1.1.100). Catalysed by 3-oxoacyl-[acyl-carrier protein] reductase: LI98_01350, fabG (LI98_01860), LI98_03550, LI98_03870, LI98_05760, LI98_10120, LI98_10990, LI98_12630, LI98_19000, LI98_20125, LI98_20650, LI98_20680, LI98_21570, LI98_23925, LI98_23995, LI98_26210, LI98_29730.
* 3-Ketopimeloyl-[acp] methyl ester => 3-Hydroxypimeloyl-[acp] methyl ester. 3-Ketopimeloyl-[acp] methyl ester + NADPH + H+ <=> 3-Hydroxypimeloyl-[acp] methyl ester + NADP+ (R10120, EC 1.1.1.100). Catalysed by 3-oxoacyl-[acyl-carrier protein] reductase: LI98_01350, fabG, LI98_03550, LI98_03870, LI98_05760, LI98_10120, LI98_10990, LI98_12630, LI98_19000, LI98_20125, LI98_20650, LI98_20680, LI98_21570, LI98_23925, LI98_23995, LI98_26210, LI98_29730.
* 2-Methoxy-6-all-trans-polyprenyl-1,4-benzoquinol => 5-Methoxy-2-methyl-3-(all-trans-polyprenyl)benzene-1,4-diol. S-Adenosyl-L-methionine + 2-Methoxy-6-all-trans-polyprenyl-1,4-benzoquinol <=> S-Adenosyl-L-homocysteine + 5-Methoxy-2-methyl-3-(all-trans-polyprenyl)benzene-1,4-diol (R09737, EC 2.1.1.201). Catalysed by demethylmenaquinone methyltransferase / 2-methoxy-6-polyprenyl-1,4-benzoquinol methylase: LI98_05545.
* D-Fructose 6-phosphate => D-Mannose 6-phosphate. D-Mannose 6-phosphate <=> D-Fructose 6-phosphate (R00772, EC 5.3.1.8). Catalysed by mannose-6-phosphate isomerase: LI98_06835, LI98_09155.
* D-Mannose 1-phosphate => GDP-mannose. GTP + D-Mannose 1-phosphate <=> Diphosphate + GDP-mannose (R00885, EC 2.7.7.13). Catalysed by mannose-1-phosphate guanylyltransferase: LI98_09110.
* D-Glucose 1-phosphate => UDP-glucose. UTP + D-Glucose 1-phosphate <=> Diphosphate + UDP-glucose (R00289, EC 2.7.7.9). Catalysed by UTP--glucose-1-phosphate uridylyltransferase: LI98_27050.
* UDP-glucose => UDP-glucuronate. UDP-glucose + H2O + 2 NAD+ <=> UDP-glucuronate + 2 NADH + 2 H+ (R00286, EC 1.1.1.22). Catalysed by UDPglucose 6-dehydrogenase: LI98_03375, LI98_29585.
* L-Gulonate => L-Gulono-1,4-lactone. L-Gulono-1,4-lactone + H2O <=> L-Gulonate (R02933, EC 3.1.1.17). Catalysed by gluconolactonase: LI98_06345.
* 2-Oxo-3-hydroxy-4-phosphobutanoate <=> O-Phospho-4-hydroxy-L-threonine. O-Phospho-4-hydroxy-L-threonine + 2-Oxoglutarate <=> 2-Oxo-3-hydroxy-4-phosphobutanoate + L-Glutamate (R05085, EC 2.6.1.52). Catalysed by phosphoserine aminotransferase: LI98_28115.
* Pyridoxine phosphate => Pyridoxal phosphate. Pyridoxine phosphate + Oxygen <=> Hydrogen peroxide + Pyridoxal phosphate (R00278, EC 1.4.3.5). Catalysed by pyridoxamine 5'-phosphate oxidase: LI98_28070.
* Thiamin monophosphate => Thiamine. Thiamin monophosphate + H2O <=> Thiamine + Orthophosphate (R02135, EC 3.1.3.1). Catalysed by alkaline phosphatase: LI98_05015, LI98_11405.
* (2S)-2-Phospholactate => (2S)-Lactyl-2-diphospho-5'-guanosine. (2S)-2-Phospholactate + GTP <=> (2S)-Lactyl-2-diphospho-5'-guanosine + Diphosphate (R09397, EC 2.7.7.68). Catalysed by 2-phospho-L-lactate/phosphoenolpyruvate guanylyltransferase: LI98_11900.
* (2S)-Lactyl-2-diphospho-5'-guanosine + 7,8-Didemethyl-8-hydroxy-5-deazariboflavin => Coenzyme F420-0. 7,8-Didemethyl-8-hydroxy-5-deazariboflavin + (2S)-Lactyl-2-diphospho-5'-guanosine <=> Coenzyme F420-0 + GMP (R09398, EC 2.7.8.28). Catalysed by LPPG:FO 2-phospho-L-lactate transferase: LI98_09125.
* 3-Aminopropanal => beta-Alanine. 3-Aminopropanal + NAD+ + H2O <=> beta-Alanine + NADH + H+ (R00904, EC 1.2.1.3). Catalysed by aldehyde dehydrogenase (NAD+): LI98_01550, LI98_01635, LI98_02255, LI98_11145, LI98_12705, LI98_14340, LI98_16865, LI98_23745, LI98_28985.
* 8-Amino-7-(carboxyamino)nonanoate => Dethiobiotin. 8-Amino-7-(carboxyamino)nonanoate + ATP <=> Dethiobiotin + ADP + Orthophosphate (R12934, EC 6.3.3.3). Catalysed by dethiobiotin synthetase: LI98_15870.
* L-Glutamate => gamma-L-Glutamyl-L-cysteine. ATP + L-Glutamate + L-Cysteine <=> ADP + Orthophosphate + gamma-L-Glutamyl-L-cysteine (R00894, EC 6.3.2.2). Catalysed by glutamate---cysteine ligase: LI98_30915.
* D-Ribose 5-phosphate + D-Glyceraldehyde 3-phosphate + L-Glutamine => Pyridoxal phosphate. D-Ribose 5-phosphate + D-Glyceraldehyde 3-phosphate + L-Glutamine <=> Pyridoxal phosphate + L-Glutamate + 3 H2O + Orthophosphate (R10089, EC 4.3.3.6). Catalysed by pyridoxal 5'-phosphate synthase pdxS subunit: LI98_14625; pyridoxal 5'-phosphate synthase pdxT subunit: LI98_14635.
* Chorismate => 4-Amino-4-deoxychorismate. Chorismate + L-Glutamine <=> 4-Amino-4-deoxychorismate + L-Glutamate (R01716, EC 2.6.1.85). Catalysed by para-aminobenzoate synthetase component II: LI98_00140; para-aminobenzoate synthetase component I: LI98_26920.
* 4-Amino-4-deoxychorismate => 4-Aminobenzoate. 4-Amino-4-deoxychorismate <=> 4-Aminobenzoate + Pyruvate (R05553, EC 4.1.3.38). Catalysed by 4-amino-4-deoxychorismate lyase: LI98_28665.
* Phylloquinone => Phylloquinol. Phylloquinone + NADH + H+ <=> Phylloquinol + NAD+ (R03816, EC 1.6.5.2). Catalysed by NAD(P)H dehydrogenase (quinone): LI98_01425, LI98_27525; NAD(P)H dehydrogenase (quinone): LI98_11815, LI98_20720.
* Heme => Heme O. Heme + H2O + trans,trans-Farnesyl diphosphate <=> Heme O + Diphosphate (R07411, EC 2.5.1.141). Catalysed by heme o synthase: LI98_15455.
* Heme O => Heme A. Heme O + H2O + 2 Acceptor <=> Heme A + 2 Reduced acceptor (R07412, EC 1.17.99.9). Catalysed by heme a synthase: LI98_15515.
* GTP => 7,8-Dihydroneopterin 3'-triphosphate. GTP + H2O <=> 7,8-Dihydroneopterin 3'-triphosphate + Formate (R00424, EC 3.5.4.16). Catalysed by GTP cyclohydrolase IA: LI98_30195.
* 4-Methyl-5-(2-phosphooxyethyl)thiazole + 4-Amino-5-hydroxymethyl-2-methylpyrimidine diphosphate => Thiamin monophosphate. 4-Amino-5-hydroxymethyl-2-methylpyrimidine diphosphate + 4-Methyl-5-(2-phosphooxyethyl)thiazole <=> Diphosphate + Thiamin monophosphate (R03223, EC 2.5.1.3). Catalysed by thiamine-phosphate pyrophosphorylase: LI98_03925.
* Menaquinone => Menaquinol. Menaquinone + H+ + NADH <=> Menaquinol + NAD+ (R02964, EC 1.6.5.2). Catalysed by NAD(P)H dehydrogenase (quinone): LI98_01425, LI98_27525; NAD(P)H dehydrogenase (quinone): LI98_11815, LI98_20720.
* NAD+ => NADP+. ATP + NAD+ <=> ADP + NADP+ (R00104, EC 2.7.1.23). Catalysed by NAD+ kinase: ppnK (LI98_18640).
* 6-Hydroxymethyl-7,8-dihydropterin diphosphate => N-[(7,8-Dihydropterin-6-yl)methyl]-4-(beta-D-ribofuranosyl)aniline 5'-phosphate. 6-Hydroxymethyl-7,8-dihydropterin diphosphate + 4-(beta-D-Ribofuranosyl)aniline 5'-phosphate <=> N-[(7,8-Dihydropterin-6-yl)methyl]-4-(beta-D-ribofuranosyl)aniline 5'-phosphate + Diphosphate (R10339, EC 2.5.1.105). Catalysed by 7,8-dihydropterin-6-yl-methyl-4-(beta-D-ribofuranosyl)aminobenzene 5'-phosphate synthase: LI98_20100.
* Dihydrofolate <=> Folate. Dihydrofolate + NAD+ <=> Folate + NADH + H+ (R02235, EC 1.5.1.3). Catalysed by dihydrofolate reductase: LI98_13300.
* Folate => Tetrahydrofolate. Tetrahydrofolate + 2 NAD+ <=> Folate + 2 NADH + 2 H+ (R00937, EC 1.5.1.3). Catalysed by dihydrofolate reductase: LI98_13300.
* Tetrahydrofolate <=> THF-L-glutamate. ATP + Tetrahydrofolate + L-Glutamate <=> ADP + Orthophosphate + THF-L-glutamate (R00942, EC 6.3.2.17). Catalysed by dihydrofolate synthase / folylpolyglutamate synthase: LI98_22905.
* Folate => Tetrahydrofolate. Tetrahydrofolate + 2 NADP+ <=> Folate + 2 NADPH + 2 H+ (R00940, EC 1.5.1.3). Catalysed by dihydrofolate reductase: LI98_13300.
* Dihydrofolate <=> Folate. Dihydrofolate + NADP+ <=> Folate + NADPH + H+ (R02236, EC 1.5.1.3). Catalysed by dihydrofolate reductase: LI98_13300.
* Thiamine => 5-(2-Hydroxyethyl)-4-methylthiazole + 4-Amino-5-hydroxymethyl-2-methylpyrimidine. Thiamine + H2O <=> 4-Amino-5-hydroxymethyl-2-methylpyrimidine + 5-(2-Hydroxyethyl)-4-methylthiazole + H+ (R02133, EC 3.5.99.2). Catalysed by thiaminase (transcriptional activator TenA): LI98_17315.
* 4-Amino-5-hydroxymethyl-2-methylpyrimidine => 4-Amino-2-methyl-5-(phosphooxymethyl)pyrimidine. ATP + 4-Amino-5-hydroxymethyl-2-methylpyrimidine <=> ADP + 4-Amino-2-methyl-5-(phosphooxymethyl)pyrimidine (R03471, EC 2.7.1.49). Catalysed by hydroxymethylpyrimidine/phosphomethylpyrimidine kinase: LI98_04105.
* Enzyme N6-(dihydrolipoyl)lysine <=> Enzyme N6-(lipoyl)lysine. Enzyme N6-(dihydrolipoyl)lysine + NAD+ <=> Enzyme N6-(lipoyl)lysine + NADH + H+ (R07618, EC 1.8.1.4). Catalysed by dihydrolipoyl dehydrogenase: LI98_04490.
* Pyridoxal <=> Pyridoxal phosphate. ATP + Pyridoxal <=> ADP + Pyridoxal phosphate (R00174, EC 2.7.1.35). Catalysed by pyridoxine kinase: LI98_02305.
* L-Methionine => S-Adenosyl-L-methionine. Orthophosphate + Diphosphate + S-Adenosyl-L-methionine <=> ATP + L-Methionine + H2O (R00177, EC 2.5.1.6). Catalysed by S-adenosylmethionine synthetase: LI98_15210.
* Nicotinamide => Nicotinate. Nicotinamide + H2O <=> Nicotinate + Ammonia (R01268, EC 3.5.1.19). Catalysed by nicotinamidase/pyrazinamidase: LI98_32170.
* Nicotinate => Nicotinate D-ribonucleotide. Nicotinate D-ribonucleotide + Diphosphate + ADP + Orthophosphate <=> Nicotinate + 5-Phospho-alpha-D-ribose 1-diphosphate + ATP + H2O + H+ (R01724, EC 6.3.4.21). Catalysed by nicotinate phosphoribosyltransferase: LI98_24295.
* Cob(I)alamin => Cobamide coenzyme. ATP + Cob(I)alamin <=> Triphosphate + Cobamide coenzyme (R01492, EC 2.5.1.17). Catalysed by cob(I)alamin adenosyltransferase: LI98_24405; cob(I)alamin adenosyltransferase: LI98_13025.
* Pyridoxine <=> Pyridoxine phosphate. ATP + Pyridoxine <=> ADP + Pyridoxine phosphate (R01909, EC 2.7.1.35). Catalysed by pyridoxine kinase: LI98_02305.
* L-Cysteine => [Enzyme]-S-sulfanylcysteine. [Enzyme]-cysteine + L-Cysteine <=> [Enzyme]-S-sulfanylcysteine + L-Alanine (R07460, EC 2.8.1.7). Catalysed by cysteine desulfurase: LI98_06190, LI98_11725.
* Reduced FMN => Dimethylbenzimidazole. Reduced FMN + Oxygen <=> Dimethylbenzimidazole + D-Erythrose 4-phosphate + H2O (R09083, EC 1.13.11.79). Catalysed by 5,6-dimethylbenzimidazole synthase: LI98_29940.
* 7,8-Dihydrobiopterin => Tetrahydrobiopterin. Tetrahydrobiopterin + NADP+ <=> 7,8-Dihydrobiopterin + NADPH + H+ (R11765, EC 1.5.1.3). Catalysed by dihydrofolate reductase: LI98_13300.
* THF-polyglutamate <=> THF-polyglutamate. ATP + THF-polyglutamate(n) + L-Glutamate <=> ADP + Orthophosphate + THF-polyglutamate(n+1) (R04241, EC 6.3.2.17). Catalysed by dihydrofolate synthase / folylpolyglutamate synthase: LI98_22905.

[Modules complete in this genome]
* Tetrahydrofolate biosynthesis, GTP => THF (M00126)
* Adenine ribonucleotide biosynthesis, IMP => ADP,ATP (M00049)
* Pyrimidine ribonucleotide biosynthesis, UMP => UDP/UTP,CDP/CTP (M00052)
* NAD biosynthesis, aspartate => quinolinate => NAD (M00115)
* Pantothenate biosynthesis, valine/L-aspartate => pantothenate (M00119)
* Coenzyme A biosynthesis, pantothenate => CoA (M00120)
* Cobalamin biosynthesis, cobyrinate a,c-diamide => cobalamin (M00122)
* Biotin biosynthesis, pimeloyl-ACP/CoA => biotin (M00123)
* Siroheme biosynthesis, glutamyl-tRNA => siroheme (M00846)
* Lipoic acid biosynthesis, plants and bacteria, octanoyl-ACP => dihydrolipoyl-E2/H (M00881)
* Heme biosynthesis, bacteria, glutamyl-tRNA => coproporphyrin III => heme (M00926)
* Pyridoxal phosphate biosynthesis, R5P + glyceraldehyde-3P + glutamine => pyridoxal-P (M00916)
